A KEGG organism pathway
Organism: Aquimarina besae (Prokaryotes > Bacteria > Bacteroidota > Aquimarina)
Genes are placed on KEGG's reference pathway by orthology. The organism may not use every step.
Only part of this genome's gene assignments is listed here. (part 1 of 3)

Reaction sequence 1 (genes listed for only part of it):
Step 1: Pyruvate <=> (S)-2-Acetolactate. (S)-2-Acetolactate + CO2 <=> 2 Pyruvate (R00226, EC 2.2.1.6). Catalysed by acetolactate synthase I/III small subunit: ilvN (ACE94K_19140).
Step 2: (S)-2-Acetolactate <=> 3-Hydroxy-3-methyl-2-oxobutanoic acid (R05071, EC 1.1.1.86). Catalysed by ketol-acid reductoisomerase: ilvC (ACE94K_19135).
Step 3: 3-Hydroxy-3-methyl-2-oxobutanoic acid => (R)-2,3-Dihydroxy-3-methylbutanoate. (R)-2,3-Dihydroxy-3-methylbutanoate + NADP+ <=> 3-Hydroxy-3-methyl-2-oxobutanoic acid + NADPH + H+ (R04440, EC 1.1.1.86). Catalysed by ketol-acid reductoisomerase: ilvC.
Alternative to steps 2-3: (S)-2-Acetolactate => (R)-2,3-Dihydroxy-3-methylbutanoate. (R)-2,3-Dihydroxy-3-methylbutanoate + NADP+ <=> (S)-2-Acetolactate + NADPH + H+ (R04439, EC 1.1.1.86). Catalysed by ketol-acid reductoisomerase: ilvC.
Step 4: (R)-2,3-Dihydroxy-3-methylbutanoate <=> 3-Methyl-2-oxobutanoic acid. (R)-2,3-Dihydroxy-3-methylbutanoate <=> 3-Methyl-2-oxobutanoic acid + H2O (R04441, EC 4.2.1.9). Catalysed by dihydroxy-acid dehydratase: ilvD (ACE94K_19150).
Step 5: 3-Methyl-2-oxobutanoic acid <=> L-Valine. Reaction R01214.
Step 6: New starting compound: 2-Oxobutanoate <=> (S)-2-Aceto-2-hydroxybutanoate. Pyruvate + 2-Oxobutanoate <=> (S)-2-Aceto-2-hydroxybutanoate + CO2 (R08648, EC 2.2.1.6). Catalysed by acetolactate synthase I/III small subunit: ilvN.
Step 7: (S)-2-Aceto-2-hydroxybutanoate <=> (R)-3-Hydroxy-3-methyl-2-oxopentanoate (R05069, EC 1.1.1.86). Catalysed by ketol-acid reductoisomerase: ilvC.
Step 8: (R)-3-Hydroxy-3-methyl-2-oxopentanoate => (R)-2,3-Dihydroxy-3-methylpentanoate. (R)-2,3-Dihydroxy-3-methylpentanoate + NADP+ <=> (R)-3-Hydroxy-3-methyl-2-oxopentanoate + NADPH + H+ (R05068, EC 1.1.1.86). Catalysed by ketol-acid reductoisomerase: ilvC.
Step 9: (R)-2,3-Dihydroxy-3-methylpentanoate <=> (S)-3-Methyl-2-oxopentanoic acid. (R)-2,3-Dihydroxy-3-methylpentanoate <=> (S)-3-Methyl-2-oxopentanoic acid + H2O (R05070, EC 4.2.1.9). Catalysed by dihydroxy-acid dehydratase: ilvD.
Step 10: (S)-3-Methyl-2-oxopentanoic acid <=> L-Isoleucine. Reaction R02199.

Reaction sequence 2 (genes listed for only part of it):
Step 1: 5-Phospho-alpha-D-ribose 1-diphosphate <=> 1-(5-Phospho-D-ribosyl)-ATP. 1-(5-Phospho-D-ribosyl)-ATP + Diphosphate <=> ATP + 5-Phospho-alpha-D-ribose 1-diphosphate (R01071, EC 2.4.2.17). Catalysed by ATP phosphoribosyltransferase: hisG (ACE94K_16175).
Step 2: 1-(5-Phospho-D-ribosyl)-ATP <=> Phosphoribosyl-AMP. 1-(5-Phospho-D-ribosyl)-ATP + H2O <=> Phosphoribosyl-AMP + Diphosphate (R04035, EC 3.6.1.31). Catalysed by phosphoribosyl-AMP cyclohydrolase / phosphoribosyl-ATP pyrophosphohydrolase: hisIE (ACE94K_16130).
Step 3: Phosphoribosyl-AMP <=> 5-(5-Phospho-D-ribosylaminoformimino)-1-(5-phosphoribosyl)-imidazole-4-carboxamide. Phosphoribosyl-AMP + H2O <=> 5-(5-Phospho-D-ribosylaminoformimino)-1-(5-phosphoribosyl)-imidazole-4-carboxamide (R04037, EC 3.5.4.19). Catalysed by phosphoribosyl-AMP cyclohydrolase / phosphoribosyl-ATP pyrophosphohydrolase: hisIE.
Step 4: 5-(5-Phospho-D-ribosylaminoformimino)-1-(5-phosphoribosyl)-imidazole-4-carboxamide <=> N-(5'-Phospho-D-1'-ribulosylformimino)-5-amino-1-(5''-phospho-D-ribosyl)-4-imidazolecarboxamide. Reaction R04640.
Step 5: N-(5'-Phospho-D-1'-ribulosylformimino)-5-amino-1-(5''-phospho-D-ribosyl)-4-imidazolecarboxamide <=> D-erythro-1-(Imidazol-4-yl)glycerol 3-phosphate. N-(5'-Phospho-D-1'-ribulosylformimino)-5-amino-1-(5''-phospho-D-ribosyl)-4-imidazolecarboxamide + L-Glutamine <=> D-erythro-1-(Imidazol-4-yl)glycerol 3-phosphate + 1-(5'-Phosphoribosyl)-5-amino-4-imidazolecarboxamide + L-Glutamate (R04558, EC 4.3.2.10). Catalysed by imidazole glycerol-phosphate synthase subunit HisF: hisF (ACE94K_16135); imidazole glycerol-phosphate synthase subunit HisH: hisH (ACE94K_16150).
Step 6: D-erythro-1-(Imidazol-4-yl)glycerol 3-phosphate <=> 3-(Imidazol-4-yl)-2-oxopropyl phosphate. D-erythro-1-(Imidazol-4-yl)glycerol 3-phosphate <=> 3-(Imidazol-4-yl)-2-oxopropyl phosphate + H2O (R03457, EC 4.2.1.19). Catalysed by imidazoleglycerol-phosphate dehydratase / histidinol-phosphatase: hisB (ACE94K_16155).
Step 7: 3-(Imidazol-4-yl)-2-oxopropyl phosphate <=> L-Histidinol phosphate. L-Histidinol phosphate + 2-Oxoglutarate <=> 3-(Imidazol-4-yl)-2-oxopropyl phosphate + L-Glutamate (R03243, EC 2.6.1.9). Catalysed by histidinol-phosphate aminotransferase: hisC (ACE94K_16160).
Step 8: L-Histidinol phosphate <=> L-Histidinol. L-Histidinol phosphate + H2O <=> L-Histidinol + Orthophosphate (R03013, EC 3.1.3.15). Catalysed by imidazoleglycerol-phosphate dehydratase / histidinol-phosphatase: hisB.
Step 9: L-Histidinol <=> L-Histidinal. L-Histidinol + NAD+ <=> L-Histidinal + NADH + H+ (R03012, EC 1.1.1.23). Catalysed by histidinol dehydrogenase: hisD (ACE94K_16170).
Step 10: L-Histidinal <=> L-Histidine. L-Histidinal + H2O + NAD+ <=> L-Histidine + NADH + H+ (R01163, EC 1.1.1.23). Catalysed by histidinol dehydrogenase: hisD.

Reaction sequence 3 (genes listed for only part of it):
Step 1: alpha-D-Glucose <=> alpha-D-Glucose 6-phosphate. Reaction R01786 or R02189 or R09085.
Step 2: alpha-D-Glucose 6-phosphate <=> D-Fructose 6-phosphate (R13199, EC 5.3.1.9). Catalysed by glucose-6-phosphate isomerase: pgi (ACE94K_02870).
Step 3: D-Fructose 6-phosphate <=> D-Fructose 1,6-bisphosphate. ATP + D-Fructose 6-phosphate <=> ADP + D-Fructose 1,6-bisphosphate (R00756, EC 2.7.1.11). Catalysed by 6-phosphofructokinase 1: pfkA (ACE94K_17415), pfkA (ACE94K_19555).
Step 4: D-Fructose 1,6-bisphosphate <=> Glycerone phosphate + D-Glyceraldehyde 3-phosphate (R01068, EC 4.1.2.13). Catalysed by fructose-bisphosphate aldolase, class II: fbaA (ACE94K_08750).
Step 5: Glycerone phosphate <=> D-Glyceraldehyde 3-phosphate. D-Glyceraldehyde 3-phosphate <=> Glycerone phosphate (R01015, EC 5.3.1.1). Catalysed by triosephosphate isomerase (TIM): tpiA (ACE94K_21840).
Step 6: D-Glyceraldehyde 3-phosphate <=> 3-Phospho-D-glyceroyl phosphate. D-Glyceraldehyde 3-phosphate + Orthophosphate + NAD+ <=> 3-Phospho-D-glyceroyl phosphate + NADH + H+ (R01061, EC 1.2.1.12). Catalysed by glyceraldehyde 3-phosphate dehydrogenase (phosphorylating): gap (ACE94K_21600).
Step 7: 3-Phospho-D-glyceroyl phosphate <=> 3-Phospho-D-glycerate. Reaction R01512.
Step 8: 3-Phospho-D-glycerate <=> 2-Phospho-D-glycerate. 2-Phospho-D-glycerate <=> 3-Phospho-D-glycerate (R01518, EC 5.4.2.12). Catalysed by 2,3-bisphosphoglycerate-independent phosphoglycerate mutase: gpmI (ACE94K_08975).
Step 9: 2-Phospho-D-glycerate <=> Phosphoenolpyruvate. 2-Phospho-D-glycerate <=> Phosphoenolpyruvate + H2O (R00658, EC 4.2.1.11). Catalysed by enolase 1/2/3: eno (ACE94K_21995).
Step 10: Phosphoenolpyruvate <=> Pyruvate. ATP + Pyruvate <=> ADP + Phosphoenolpyruvate (R00200, EC 2.7.1.40). Catalysed by pyruvate kinase: pyk (ACE94K_03425).

Reaction sequence 4 (genes listed for only part of it):
Step 1: L-Glutamate <=> L-Glutamyl-tRNA(Glu). tRNA(Glu) + L-Glutamate + ATP <=> L-Glutamyl-tRNA(Glu) + Diphosphate + AMP (R05578, EC 6.1.1.17). Catalysed by glutamyl-tRNA synthetase: gltX (ACE94K_03735).
Step 2: L-Glutamyl-tRNA(Glu) <=> (S)-4-Amino-5-oxopentanoate. L-Glutamyl-tRNA(Glu) + NADPH + H+ <=> (S)-4-Amino-5-oxopentanoate + tRNA(Glu) + NADP+ (R04109, EC 1.2.1.70). Catalysed by glutamyl-tRNA reductase: hemA (ACE94K_04345).
Step 3: (S)-4-Amino-5-oxopentanoate <=> 5-Aminolevulinate. Reaction R02272.
Step 4: 5-Aminolevulinate <=> Porphobilinogen. 2 5-Aminolevulinate <=> Porphobilinogen + 2 H2O (R00036, EC 4.2.1.24). Catalysed by porphobilinogen synthase: hemB (ACE94K_04405).
Step 5: Porphobilinogen <=> Hydroxymethylbilane. 4 Porphobilinogen + H2O <=> Hydroxymethylbilane + 4 Ammonia (R00084, EC 2.5.1.61). Catalysed by hydroxymethylbilane synthase: hemC (ACE94K_04350).
Step 6: Hydroxymethylbilane <=> Uroporphyrinogen III. Reaction R03165.
Step 7: Uroporphyrinogen III <=> Coproporphyrinogen III. Uroporphyrinogen III <=> Coproporphyrinogen III + 4 CO2 (R03197, EC 4.1.1.37). Catalysed by uroporphyrinogen decarboxylase: hemE (ACE94K_04360).
Step 8: Coproporphyrinogen III <=> Protoporphyrinogen IX. Coproporphyrinogen III + Oxygen <=> Protoporphyrinogen IX + 2 CO2 + 2 H2O (R03220, EC 1.3.3.3). Catalysed by coproporphyrinogen III oxidase: hemF (ACE94K_04375). Alternatively: Coproporphyrinogen III + 2 S-Adenosyl-L-methionine <=> Protoporphyrinogen IX + 2 CO2 + 2 L-Methionine + 2 5'-Deoxyadenosine (R06895, EC 1.3.98.3). Catalysed by oxygen-independent coproporphyrinogen III oxidase: hemN (ACE94K_08420).
Step 9: Protoporphyrinogen IX <=> Protoporphyrin. Reaction R03222 or R09489 or R12605.
Step 10: Protoporphyrin <=> Heme. Protoporphyrin + Fe2+ <=> Heme + 2 H+ (R00310, EC 4.98.1.1). Catalysed by protoporphyrin/coproporphyrin ferrochelatase: hemH (ACE94K_04330).

Reaction sequence 5 (genes listed for only part of it):
Step 1: 5-Phospho-alpha-D-ribose 1-diphosphate + L-Glutamine <=> 5-Phosphoribosylamine. Reaction R01072.
Step 2: 5-Phosphoribosylamine <=> 5'-Phosphoribosylglycinamide. Reaction R04144.
Step 3: 5'-Phosphoribosylglycinamide <=> 5'-Phosphoribosyl-N-formylglycinamide. 10-Formyltetrahydrofolate + 5'-Phosphoribosylglycinamide <=> Tetrahydrofolate + 5'-Phosphoribosyl-N-formylglycinamide (R04325, EC 2.1.2.2). Catalysed by phosphoribosylglycinamide formyltransferase 1: purN (ACE94K_03400).
Step 4: 5'-Phosphoribosyl-N-formylglycinamide <=> 2-(Formamido)-N1-(5'-phosphoribosyl)acetamidine. ATP + 5'-Phosphoribosyl-N-formylglycinamide + L-Glutamine + H2O <=> ADP + Orthophosphate + 2-(Formamido)-N1-(5'-phosphoribosyl)acetamidine + L-Glutamate (R04463, EC 6.3.5.3). Catalysed by phosphoribosylformylglycinamidine synthase: purL (ACE94K_11595).
Step 5: 2-(Formamido)-N1-(5'-phosphoribosyl)acetamidine <=> Aminoimidazole ribotide. ATP + 2-(Formamido)-N1-(5'-phosphoribosyl)acetamidine <=> ADP + Orthophosphate + Aminoimidazole ribotide (R04208, EC 6.3.3.1). Catalysed by phosphoribosylformylglycinamidine cyclo-ligase: ACE94K_21720.
Step 6: Aminoimidazole ribotide <=> 5-Carboxyamino-1-(5-phospho-D-ribosyl)imidazole. Reaction R07404.
Step 7: 5-Carboxyamino-1-(5-phospho-D-ribosyl)imidazole <=> 1-(5-Phospho-D-ribosyl)-5-amino-4-imidazolecarboxylate. Reaction R07405.
Step 8: 1-(5-Phospho-D-ribosyl)-5-amino-4-imidazolecarboxylate <=> 1-(5'-Phosphoribosyl)-5-amino-4-(N-succinocarboxamide)-imidazole. ATP + 1-(5-Phospho-D-ribosyl)-5-amino-4-imidazolecarboxylate + L-Aspartate <=> ADP + Orthophosphate + 1-(5'-Phosphoribosyl)-5-amino-4-(N-succinocarboxamide)-imidazole (R04591, EC 6.3.2.6). Catalysed by phosphoribosylaminoimidazole-succinocarboxamide synthase: ACE94K_18810.
Step 9: 1-(5'-Phosphoribosyl)-5-amino-4-(N-succinocarboxamide)-imidazole <=> 1-(5'-Phosphoribosyl)-5-amino-4-imidazolecarboxamide. 1-(5'-Phosphoribosyl)-5-amino-4-(N-succinocarboxamide)-imidazole <=> Fumarate + 1-(5'-Phosphoribosyl)-5-amino-4-imidazolecarboxamide (R04559, EC 4.3.2.2). Catalysed by adenylosuccinate lyase: purB (ACE94K_19040).
Step 10: 1-(5'-Phosphoribosyl)-5-amino-4-imidazolecarboxamide <=> 1-(5'-Phosphoribosyl)-5-formamido-4-imidazolecarboxamide. 10-Formyltetrahydrofolate + 1-(5'-Phosphoribosyl)-5-amino-4-imidazolecarboxamide <=> Tetrahydrofolate + 1-(5'-Phosphoribosyl)-5-formamido-4-imidazolecarboxamide (R04560, EC 2.1.2.3). Catalysed by phosphoribosylaminoimidazolecarboxamide formyltransferase / IMP cyclohydrolase: purH (ACE94K_06255).
Step 11: 1-(5'-Phosphoribosyl)-5-formamido-4-imidazolecarboxamide <=> IMP. IMP + H2O <=> 1-(5'-Phosphoribosyl)-5-formamido-4-imidazolecarboxamide (R01127, EC 3.5.4.10). Catalysed by phosphoribosylaminoimidazolecarboxamide formyltransferase / IMP cyclohydrolase: purH.

Reaction sequence 6 (genes listed for only part of it):
Step 1: Oxaloacetate <=> Phosphoenolpyruvate. ATP + Oxaloacetate <=> ADP + Phosphoenolpyruvate + CO2 (R00341, EC 4.1.1.49). Catalysed by phosphoenolpyruvate carboxykinase (ATP): pckA (ACE94K_02165), pckA (ACE94K_08295).
Step 2: Phosphoenolpyruvate <=> 2-Phospho-D-glycerate. Reaction R00658 (eno), as in step 9 of reaction sequence 3.
Step 3: 2-Phospho-D-glycerate <=> 3-Phospho-D-glycerate. Reaction R01518 (gpmI), as in step 8 of reaction sequence 3.
Step 4: 3-Phospho-D-glycerate <=> 3-Phospho-D-glyceroyl phosphate. Reaction R01512.
Step 5: 3-Phospho-D-glyceroyl phosphate <=> D-Glyceraldehyde 3-phosphate. Reaction R01061 (gap), as in step 6 of reaction sequence 3.
Step 6: D-Glyceraldehyde 3-phosphate <=> Glycerone phosphate. Reaction R01015 (tpiA), as in step 5 of reaction sequence 3.
Step 7: Glycerone phosphate + D-Glyceraldehyde 3-phosphate <=> D-Fructose 1,6-bisphosphate. Reaction R01068 (fbaA), as in step 4 of reaction sequence 3.
Step 8: D-Fructose 1,6-bisphosphate <=> D-Fructose 6-phosphate. D-Fructose 1,6-bisphosphate + H2O <=> D-Fructose 6-phosphate + Orthophosphate (R00762, EC 3.1.3.11). Catalysed by fructose-1,6-bisphosphatase I: fbp (ACE94K_05440).

Reaction sequence 7 (genes listed for only part of it):
Step 1: L-Aspartate <=> 4-Phospho-L-aspartate. ATP + L-Aspartate <=> ADP + 4-Phospho-L-aspartate (R00480, EC 2.7.2.4). Catalysed by bifunctional aspartokinase / homoserine dehydrogenase 1: thrA (ACE94K_07665), thrA (ACE94K_16490).
Step 2: 4-Phospho-L-aspartate <=> L-Aspartate 4-semialdehyde. Reaction R02291.
Step 3: L-Aspartate 4-semialdehyde <=> (2S,4S)-4-Hydroxy-2,3,4,5-tetrahydrodipicolinate. Reaction R10147.
Step 4: (2S,4S)-4-Hydroxy-2,3,4,5-tetrahydrodipicolinate <=> 2,3,4,5-Tetrahydrodipicolinate. 2,3,4,5-Tetrahydrodipicolinate + NAD+ + H2O <=> (2S,4S)-4-Hydroxy-2,3,4,5-tetrahydrodipicolinate + NADH + H+ (R04198, EC 1.17.1.8). Catalysed by 4-hydroxy-tetrahydrodipicolinate reductase: dapB (ACE94K_19800). Alternatively: 2,3,4,5-Tetrahydrodipicolinate + NADP+ + H2O <=> (2S,4S)-4-Hydroxy-2,3,4,5-tetrahydrodipicolinate + NADPH + H+ (R04199, EC 1.17.1.8). Catalysed by 4-hydroxy-tetrahydrodipicolinate reductase: dapB.
Step 5: 2,3,4,5-Tetrahydrodipicolinate <=> LL-2,6-Diaminoheptanedioate. Reaction R07613.
Step 6: LL-2,6-Diaminoheptanedioate <=> meso-2,6-Diaminoheptanedioate (R02735, EC 5.1.1.7). Catalysed by diaminopimelate epimerase: dapF (ACE94K_13015).
Step 7: meso-2,6-Diaminoheptanedioate <=> L-Lysine. meso-2,6-Diaminoheptanedioate <=> L-Lysine + CO2 (R00451, EC 4.1.1.20). Catalysed by diaminopimelate decarboxylase: lysA (ACE94K_20440).

Reaction sequence 8 (genes listed for only part of it):
Step 1: 2-Oxoglutarate + Enzyme N6-(lipoyl)lysine => [Dihydrolipoyllysine-residue succinyltransferase] S-succinyldihydrolipoyllysine. Reaction R00621 then R03316 or R01700.
Step 2: [Dihydrolipoyllysine-residue succinyltransferase] S-succinyldihydrolipoyllysine => Succinyl-CoA + Enzyme N6-(dihydrolipoyl)lysine. Reaction R02570.
Step 3: Enzyme N6-(dihydrolipoyl)lysine <=> Enzyme N6-(lipoyl)lysine. Enzyme N6-(dihydrolipoyl)lysine + NAD+ <=> Enzyme N6-(lipoyl)lysine + NADH + H+ (R07618, EC 1.8.1.4). Catalysed by dihydrolipoyl dehydrogenase: lpdA (ACE94K_13385), lpdA (ACE94K_16075).
Step 4: Succinyl-CoA <=> Succinate. ATP + Succinate + CoA <=> ADP + Orthophosphate + Succinyl-CoA (R00405, EC 6.2.1.5). Catalysed by succinyl-CoA synthetase alpha subunit: sucD (ACE94K_14370); succinyl-CoA synthetase beta subunit: sucC (ACE94K_20430).
Step 5: Succinate <=> Fumarate. Reaction R02164.
Step 6: Fumarate <=> (S)-Malate. (S)-Malate <=> Fumarate + H2O (R01082, EC 4.2.1.2). Catalysed by fumarate hydratase, class II: fumC (ACE94K_13540).
Step 7: (S)-Malate <=> Oxaloacetate. (S)-Malate + NAD+ <=> Oxaloacetate + NADH + H+ (R00342, EC 1.1.1.37). Catalysed by malate dehydrogenase: mdh (ACE94K_09320).

Reaction sequence 9:
Step 1: Octanoyl-[acp] <=> [Lipoyl-carrier protein E2]-N6-octanoyl-L-lysine. Octanoyl-[acp] + Lipoyl-carrier protein E2 <=> [Lipoyl-carrier protein E2]-N6-octanoyl-L-lysine + Acyl-carrier protein (R12427, EC 2.3.1.181). Catalysed by lipoyl(octanoyl) transferase: lipB (ACE94K_00065).
Step 2: [Lipoyl-carrier protein E2]-N6-octanoyl-L-lysine <=> Enzyme N6-(dihydrolipoyl)lysine. [Lipoyl-carrier protein E2]-N6-octanoyl-L-lysine + [Fe-S] cluster scaffold protein carrying a [4Fe-4S]2+ cluster + 2 S-Adenosyl-L-methionine + 2 Reduced [2Fe-2S] ferredoxin + 8 H+ <=> Enzyme N6-(dihydrolipoyl)lysine + [Fe-S] cluster scaffold protein + 2 Hydrogen sulfide + 4 Fe2+ + 2 L-Methionine + 2 5'-Deoxyadenosine + 2 Oxidized [2Fe-2S] ferredoxin (R12423, EC 2.8.1.8). Catalysed by lipoyl synthase: lipA (ACE94K_21595).
Step 3: From the substrate of step 1: Octanoyl-[acp] <=> [Glycine cleavage system H]-N6-octanoyl-L-lysine. Octanoyl-[acp] + Glycine cleavage system H <=> [Glycine cleavage system H]-N6-octanoyl-L-lysine + Acyl-carrier protein (R12428, EC 2.3.1.181). Catalysed by lipoyl(octanoyl) transferase: lipB.
Step 4: [Glycine cleavage system H]-N6-octanoyl-L-lysine <=> Dihydrolipoylprotein. [Glycine cleavage system H]-N6-octanoyl-L-lysine + [Fe-S] cluster scaffold protein carrying a [4Fe-4S]2+ cluster + 2 S-Adenosyl-L-methionine + 2 Reduced [2Fe-2S] ferredoxin + 8 H+ <=> Dihydrolipoylprotein + [Fe-S] cluster scaffold protein + 2 Hydrogen sulfide + 4 Fe2+ + 2 L-Methionine + 2 5'-Deoxyadenosine + 2 Oxidized [2Fe-2S] ferredoxin (R12424, EC 2.8.1.8). Catalysed by lipoyl synthase: lipA.

Reaction sequence 10 (genes listed for only part of it):
Step 1: Pimeloyl-[acyl-carrier protein] <=> 8-Amino-7-oxononanoate. Reaction R10124.
Step 2: New starting compound: Pimeloyl-CoA <=> 8-Amino-7-oxononanoate. Reaction R03210.
Step 3: 8-Amino-7-oxononanoate <=> 7,8-Diaminononanoate. S-Adenosyl-L-methionine + 8-Amino-7-oxononanoate <=> S-Adenosyl-4-methylthio-2-oxobutanoate + 7,8-Diaminononanoate (R03231, EC 2.6.1.62). Catalysed by adenosylmethionine---8-amino-7-oxononanoate aminotransferase: bioA (ACE94K_02550).
Step 4: 7,8-Diaminononanoate <=> Dethiobiotin. ATP + 7,8-Diaminononanoate + CO2 <=> ADP + Orthophosphate + Dethiobiotin (R03182, EC 6.3.3.3). Catalysed by dethiobiotin synthetase: bioD (ACE94K_02555).
Step 5: Dethiobiotin <=> Biotin. Dethiobiotin + Sulfur donor + 2 S-Adenosyl-L-methionine + 2 e- + 2 H+ <=> Biotin + 2 L-Methionine + 2 5'-Deoxyadenosine (R01078, EC 2.8.1.6). Catalysed by biotin synthase: bioB (ACE94K_02535).

Reaction sequence 11 (genes listed for only part of it):
Step 1: Pyruvate <=> (R)-2-Methylmalate. Reaction R07399.
Step 2: (R)-2-Methylmalate <=> 2-Methylmaleate. (R)-2-Methylmalate <=> 2-Methylmaleate + H2O (R03896, EC 4.2.1.35). Catalysed by 3-isopropylmalate/(R)-2-methylmalate dehydratase large subunit: leuC (ACE94K_00970), leuC (ACE94K_18790); 3-isopropylmalate/(R)-2-methylmalate dehydratase small subunit: leuD (ACE94K_00975), leuD (ACE94K_18795).
Step 3: 2-Methylmaleate <=> D-erythro-3-Methylmalate. 2-Methylmaleate + H2O <=> D-erythro-3-Methylmalate (R03898, EC 4.2.1.35). Catalysed by 3-isopropylmalate/(R)-2-methylmalate dehydratase large subunit: leuC; 3-isopropylmalate/(R)-2-methylmalate dehydratase small subunit: leuD.
Step 4: D-erythro-3-Methylmalate <=> 2-Oxobutanoate. 2-Oxobutanoate + CO2 + NADH + H+ <=> D-erythro-3-Methylmalate + NAD+ (R00994, EC 1.1.1.85). Catalysed by 3-isopropylmalate dehydrogenase: leuB (ACE94K_00985), leuB (ACE94K_18800).

Reaction sequence 12 (genes listed for only part of it):
Step 1: 3-Methyl-2-oxobutanoic acid + Acetyl-CoA <=> alpha-Isopropylmalate. Reaction R01213.
Step 2: alpha-Isopropylmalate => (2R,3S)-3-Isopropylmalate. alpha-Isopropylmalate <=> 2-Isopropylmaleate + H2O (R03968, EC 4.2.1.33). Catalysed by 3-isopropylmalate/(R)-2-methylmalate dehydratase large subunit: leuC; 3-isopropylmalate/(R)-2-methylmalate dehydratase small subunit: leuD. Then: (2R,3S)-3-Isopropylmalate <=> 2-Isopropylmaleate + H2O (R04001, EC 4.2.1.33). Catalysed by 3-isopropylmalate/(R)-2-methylmalate dehydratase large subunit: leuC; 3-isopropylmalate/(R)-2-methylmalate dehydratase small subunit: leuD.
Step 3: (2R,3S)-3-Isopropylmalate <=> 4-Methyl-2-oxopentanoate. (2R,3S)-3-Isopropylmalate + NAD+ <=> (2S)-2-Isopropyl-3-oxosuccinate + NADH + H+ (R04426, EC 1.1.1.85). Catalysed by 3-isopropylmalate dehydrogenase: leuB. Then: 4-Methyl-2-oxopentanoate + CO2 <=> (2S)-2-Isopropyl-3-oxosuccinate (R01652). Non-enzymatic.

Reaction sequence 13:
Step 1: L-Serine + L-Homocysteine <=> L-Cystathionine. L-Serine + L-Homocysteine <=> L-Cystathionine + H2O (R01290, EC 4.2.1.22). Catalysed by cystathionine beta-synthase: ACE94K_13620.
Step 2: L-Cystathionine <=> L-Cysteine. L-Cystathionine + H2O <=> L-Cysteine + Ammonia + 2-Oxobutanoate (R01001, EC 4.4.1.1). Catalysed by cystathionine gamma-lyase: ACE94K_18135.

Reaction sequence 14 (genes listed for only part of it):
Step 1: CO2 + D-Ribulose 1,5-bisphosphate <=> 3-Phospho-D-glycerate. Reaction R00024.
Step 2: 3-Phospho-D-glycerate <=> 3-Phospho-D-glyceroyl phosphate. Reaction R01512.
Step 3: 3-Phospho-D-glyceroyl phosphate <=> D-Glyceraldehyde 3-phosphate. Reaction R01061 (gap), as in step 6 of reaction sequence 3.
Step 4: D-Glyceraldehyde 3-phosphate <=> Glycerone phosphate. Reaction R01015 (tpiA), as in step 5 of reaction sequence 3.
Step 5: D-Glyceraldehyde 3-phosphate + Glycerone phosphate <=> D-Fructose 1,6-bisphosphate. Reaction R01068 (fbaA), as in step 4 of reaction sequence 3.
Step 6: D-Fructose 1,6-bisphosphate <=> D-Fructose 6-phosphate. Reaction R00762 (fbp), as in step 8 of reaction sequence 6.
Step 7: D-Fructose 6-phosphate + D-Glyceraldehyde 3-phosphate <=> D-Erythrose 4-phosphate + D-Xylulose 5-phosphate. Reaction R01067.
Step 8: D-Erythrose 4-phosphate + Glycerone phosphate <=> Sedoheptulose 1,7-bisphosphate. Sedoheptulose 1,7-bisphosphate <=> Glycerone phosphate + D-Erythrose 4-phosphate (R01829, EC 4.1.2.13). Catalysed by fructose-bisphosphate aldolase, class II: fbaA.
Step 9: From the product of step 7: D-Erythrose 4-phosphate + D-Fructose 6-phosphate <=> Sedoheptulose 7-phosphate + D-Glyceraldehyde 3-phosphate. Sedoheptulose 7-phosphate + D-Glyceraldehyde 3-phosphate <=> D-Erythrose 4-phosphate + D-Fructose 6-phosphate (R08575, EC 2.2.1.2). Catalysed by transaldolase: fsa (ACE94K_18955).
Step 10: From the product of step 8: Sedoheptulose 1,7-bisphosphate <=> Sedoheptulose 7-phosphate. Reaction R01845.
Step 11: Sedoheptulose 7-phosphate + D-Glyceraldehyde 3-phosphate <=> D-Ribose 5-phosphate + D-Xylulose 5-phosphate. Reaction R01641.
Step 12: D-Ribose 5-phosphate <=> D-Ribulose 5-phosphate (R01056, EC 5.3.1.6). Catalysed by ribose 5-phosphate isomerase B: rpiB (ACE94K_03675).
Step 13: From the product of step 11: D-Xylulose 5-phosphate <=> D-Ribulose 5-phosphate. Reaction R01529.
Step 14: D-Ribulose 5-phosphate <=> D-Ribulose 1,5-bisphosphate. Reaction R01523.

Reaction sequence 15 (genes listed for only part of it):
Step 1: beta-D-Glucose 6-phosphate <=> D-Glucono-1,5-lactone 6-phosphate. Reaction R02736 or R10907.
Step 2: D-Glucono-1,5-lactone 6-phosphate <=> 6-Phospho-D-gluconate. Reaction R02035.
Step 3: 6-Phospho-D-gluconate <=> D-Ribulose 5-phosphate. 6-Phospho-D-gluconate + NADP+ <=> D-Ribulose 5-phosphate + CO2 + NADPH + H+ (R01528, EC 1.1.1.44). Catalysed by 6-phosphogluconate dehydrogenase: gnd (ACE94K_16900). Alternatively: 6-Phospho-D-gluconate + NAD+ <=> D-Ribulose 5-phosphate + CO2 + NADH + H+ (R10221, EC 1.1.1.343). Catalysed by 6-phosphogluconate dehydrogenase: gnd.
Step 4: D-Ribulose 5-phosphate <=> D-Xylulose 5-phosphate. Reaction R01529.
Step 5: From the product of step 3: D-Ribulose 5-phosphate <=> D-Ribose 5-phosphate. Reaction R01056 (rpiB), as in step 12 of reaction sequence 14.
Step 6: D-Ribose 5-phosphate + D-Xylulose 5-phosphate <=> Sedoheptulose 7-phosphate + D-Glyceraldehyde 3-phosphate. Reaction R01641.
Step 7: Sedoheptulose 7-phosphate + D-Glyceraldehyde 3-phosphate <=> D-Erythrose 4-phosphate + D-Fructose 6-phosphate. Reaction R08575 (fsa), as in step 9 of reaction sequence 14.
Step 8: D-Erythrose 4-phosphate + D-Xylulose 5-phosphate <=> D-Fructose 6-phosphate + D-Glyceraldehyde 3-phosphate. Reaction R01067.
Step 9: D-Fructose 6-phosphate <=> alpha-D-Glucose 6-phosphate. Reaction R13199 (pgi), as in step 2 of reaction sequence 3.
Step 10: alpha-D-Glucose 6-phosphate <=> beta-D-Glucose 6-phosphate (R02739, EC 5.3.1.9). Catalysed by glucose-6-phosphate isomerase: pgi.

Reaction sequence 16 (genes listed for only part of it):
Step 1: L-Aspartate <=> 4-Phospho-L-aspartate. Reaction R00480 (thrA), as in step 1 of reaction sequence 7.
Step 2: 4-Phospho-L-aspartate <=> L-Aspartate 4-semialdehyde. Reaction R02291.
Step 3: L-Aspartate 4-semialdehyde <=> L-Homoserine. L-Homoserine + NAD+ <=> L-Aspartate 4-semialdehyde + NADH + H+ (R01773, EC 1.1.1.3). Catalysed by bifunctional aspartokinase / homoserine dehydrogenase 1: thrA. Alternatively: L-Homoserine + NADP+ <=> L-Aspartate 4-semialdehyde + NADPH + H+ (R01775, EC 1.1.1.3). Catalysed by bifunctional aspartokinase / homoserine dehydrogenase 1: thrA.
Step 4: L-Homoserine <=> O-Succinyl-L-homoserine. Reaction R01777.
Step 5: O-Succinyl-L-homoserine <=> L-Cystathionine. Reaction R03260.
Step 6: From the product of step 3: L-Homoserine <=> O-Phospho-L-homoserine. ATP + L-Homoserine <=> ADP + O-Phospho-L-homoserine (R01771, EC 2.7.1.39). Catalysed by homoserine kinase: ACE94K_16495.

The pathway described above: Metabolic pathways - Aquimarina besae
KEGG pathway abez01100
Class: Pathway map
